pair9_20-370GAP (csiro/PLUM): Exchange and demand reactions
Organism: Pseudomonas aeruginosa PAO1
217 reactions.

Boundary reactions, cytosol, closed by default: meso-2,6-Diaminoheptanedioate; 3-Phospho-D-glycerate; 4-Methyl-5-(2-hydroxyethyl)-thiazole; Acetoacetyl-CoA; Acetyl-CoA; ADP; 2-Oxoglutarate; L-Alanine; AMP; L-Arginine; L-Asparagine; L-Aspartate; ATP; Cardiolipin; CMP; CO2; Coenzyme A; CTP; L-Cysteine; dAMP; dATP; dCMP; dCTP; dGMP; dGTP; Dihydroxyacetone phosphate; dTMP; dTTP; D-Erythrose 4-phosphate; D-Fructose 6-phosphate; octadecanoate (n-C18:0); hexadecanoate (n-C16:0); Glyceraldehyde 3-phosphate; D-Glucose 6-phosphate; Glycolaldehyde; D-Glucose; L-Glutamine; L-Glutamate; Glycine; Glycerol; Glycogen C6H10O5; GMP; GTP; H2O; H+; Heme O; L-Histidine; L-Isoleucine; L-Lactate; L-Leucine; L-Lysine; Malonyl-CoA; L-Methionine; Nicotinamide adenine dinucleotide; Nicotinamide adenine dinucleotide phosphate; Nicotinamide adenine dinucleotide phosphate - reduced; Ammonium; O2; Oxaloacetate; Phosphoenolpyruvate; L-Phenylalanine; Phosphate; Diphosphate; L-Proline; Pyruvate; alpha-D-Ribose 5-phosphate; L-Serine; Siroheme; Sulfate; L-Threonine; L-Tryptophan; tetradecanoate (C14:0); L-Tyrosine; UDP-N-acetyl-D-glucosamine; UDP-N-acetylmuramate; UDPglucose; UMP; Urea; UTP; L-Valine; 5-Methyltetrahydrofolate; cardiolipin; FAD; Pseudomonas aeruginosa LPS core + KDO2-lipidA; phosphatidylethanolamine; Peptidoglycan subunit of Escherichia coli; phosphatidylglycerol; Protoheme; phosphatidylserine; Putrescine; Spermidine; Succinyl-CoA; Acetylated Alginate; L-rhamnosyl-Lrhamnosyl-3-hydroxydecanoyl-3-hydroxydecanoate; pyocyanin.

Boundary reactions, cytosol, leaves the system: Undecaprenyl diphosphate.

Boundary reactions, extracellular, leaves the system: 2-Dehydro-D-gluconate; 4-Aminobutanoate; 4-Hydroxybenzoate; 5-Methylthioadenosine; Pseudomonas aeruginosa A-band lipopolysaccharide; Aerobactin; Acetate; Acetaldehyde; Adenine; Agmatine; 2-Oxoglutarate; beta-Alanine; D-Alanine; L-Alanine; Acetylated Alginate; Allantoin; L-Arginine; L-Ascorbate; L-Asparagine; L-Aspartate; (R,R)-2,3-Butanediol; butanesulfonate; cellobiose; Choline; Citrate; L-Carnitine; Cytosine; L-Cysteine; L-Cystine; 5'-Deoxyadenosine; ethanesulfonate; Ethanol; Fe-enterobactin; Ferrichrome; N-Formyl-L-methionine; D-Fructose; Fumarate; D-Glucono-1,5-lactone; gamma-butyrobetaine; Glycolaldehyde; D-Gluconate; L-Glutamine; D-Glutamate; L-Glutamate; Glutarate; Glycine; Glycine betaine; Glycerol; sn-Glycerol 3-phosphate; Guanine; hexadecanoate (n-C16:0); hexanesulfonate; L-Histidine; Hypoxanthine; L-Isoleucine; L-Lactate; L-Leucine; L-Lysine; D-Malate; L-Malate; Malonate; D-Mannose; D-Methionine; L-Methionine; D-Mannitol; Molybdate; Methanesulfonate; cis,cis-muconate; Myristoyl-ACP (n-C14:0ACP); Myristate; Fatty acid (n-C14:0) fa2; Ni2+; Nitrite; Nitrate; octadecanoate (n-C18:0); 2-oxohexanedioic acid; L-Ornithine; Orotate; Palmitoyl-ACP (n-C16:0ACP); peptide; L-Phenylalanine; Phosphonate; 2-heptyl-3-hydroxy-4-quinolone; L-Proline; proline betaine; Putrescine; Pyruvate; D-Ribose; D-Serine; L-Serine; Spermidine; Succinate; Taurine; Thiamin; L-Threonine; Trehalose; L-Tryptophan; L-Tyrosine; Uracil; Urea; L-Valine; Xanthine; D-Xylose.

Boundary reactions, extracellular, both ways: Cadmium; CO2; Co2+; Cu2+; Fe2+; Fe3+; D-Glucose; H+; H2O; K+; Mg; Mn2+; N2; Sodium; Ammonium; O2; Phosphate; Sulfate; Zinc.